One subsystem of 851.301 (emmamglass/Bacterial_Pathogens_GENRE_Database), a genome-scale metabolic model of Fusobacterium nucleatum: 4 reactions and 5 genes.
The model file names no subsystems; reactions are grouped by the subsystem or pathway that their identifiers have in BiGG, VMH, KEGG or MetaCyc, so a group may be only a fragment of its pathway.
Gene identifiers with a prefix, such as taz:TREAZ_1479, appear to be sequence matches in KEGG and can belong to other species.

- Ethyne + H2O + ATP + H+ + Reducedferredoxin <=> Ethylene + ADP + Phosphate + Oxidizedferredoxin in the cytosol. Reduced Ferredoxin:Acetylene Oxidoreductase (Atp-Hydrolysing) (EC 1.18.6.1), encoded by taz:TREAZ_1479 or fnt:HMPREF0405_00340 or dwd:DSCW_30950.
- cis-3-Chloro-2-propene-1-ol + NAD <=> cis-3-Chloroallyl aldehyde + NADH + H+ in the cytosol. cis-3-Chloro-2-propene-1-ol:NAD+ oxidoreductase (EC 1.1.1.1), encoded by rpc:RPC_2974.
- H2O + cis-3-Chloroallyl aldehyde => cis-3-Chloroacrylic acid + 3 H+ in the cytosol. rxn06890 (EC 1.2.1.3), encoded by fhw:RN87_05310.
- 2-Chloroethanal + H2O + NAD <=> Chloroacetic acid + NADH + 2 H+ in the cytosol. Chloroacetaldehyde:NAD+ oxidoreductase (EC 1.2.1.-, 1.2.1.3), encoded by fhw:RN87_05310.

Subsystem: Chloroalkane and chloroalkene degradation